657316.3 (emmamglass/Bacterial_Pathogens_GENRE_Database): Tryptophan metabolism
Organism: Megamonas hypermegale ART12/1
4 reactions and 4 genes.
The model file names no subsystems; reactions are grouped by the subsystem or pathway that their identifiers have in BiGG, VMH, KEGG or MetaCyc, so a group may be only a fragment of its pathway.
The model names genes by KEGG entries, such as sff:FOB90_08355. These are probably homologs, not this organism's own genes.

1. Acetyl-CoA:aralkylamine N-acetyltransferase (rxn02084_c), EC 2.3.1.87
   Acetyl-CoA + Serotonin => N-Acetylserotonin + CoA + H+  (cytosol)
   Genes: sff:FOB90_08355

2. L-Kynurenine,NADPH:oxygen oxidoreductase (3-hydroxylating) (rxn01438_c), EC 1.14.13.9
   L-Kynurenine + NADPH + O2 + H+ => 3-Hydroxy-L-kynurenine + H2O + NADP  (cytosol)
   Genes: pola:BXQ17_06220

3. 2-Aminomuconate Aminohydrolase (rxn02743_c), EC 3.5.99.5
   o-Aminomuconate + H2O => 4-Oxalocrotonate + NH3  (cytosol)
   Genes: cber:B5D82_03520

4. Indole Acetamide Hydrolase (rxn38702_c), EC 3.5.1.4
   Indole-3-acetamide + H2O => Indoleacetate + NH3  (cytosol)
   Genes: lagg:B0E33_10030